Cardiolipin Biosynthesis CL(12:0/i-14:0/a-15:0/25:0) (SMP0620619)

Organism: Rattus norvegicus
Category: Metabolite Pathway / Metabolic
Propagated by homology from SMP0193692

Description
Cardiolipin (CL) is an important component of the inner mitochondrial membrane where it constitutes about 20% of the total lipid composition. It is essential for the optimal function of numerous enzymes that are involved in mitochondrial energy metabolism (Wikipedia). Cardiolipin biosynthesis occurs mainly in the mitochondria, but there also exists an alternative synthesis route for CDP-diacylglycerol that takes place in the endoplasmic reticulum. This second route may supplement this pathway. All membrane-localized enzymes are coloured dark green in the image. First, dihydroxyacetone phosphate (or glycerone phosphate) from glycolysis is used by the cytosolic enzyme glycerol-3-phosphate dehydrogenase [NAD(+)] to synthesize sn-glycerol 3-phosphate. Second, the mitochondrial outer membrane enzyme glycerol-3-phosphate acyltransferase esterifies an acyl-group to the sn-1 position of sn-glycerol 3-phosphate to form 1-acyl-sn-glycerol 3-phosphate (lysophosphatidic acid or LPA). Third, the enzyme 1-acyl-sn-glycerol-3-phosphate acyltransferase converts LPA into phosphatidic acid (PA or 1,2-diacyl-sn-glycerol 3-phosphate) by esterifying an acyl-group to the sn-2 position of the glycerol backbone. PA is then transferred to the inner mitochondrial membrane to continue cardiolipin synthesis. Fourth, magnesium-dependent phosphatidate cytidylyltransferase catalyzes the conversion of PA into CDP-diacylglycerol. Fifth, CDP-diacylglycerol--glycerol-3-phosphate 3-phosphatidyltransferase synthesizes phosphatidylglycerophosphate (PGP). Sixth, phosphatidylglycerophosphatase and protein-tyrosine phosphatase dephosphorylates PGP to form phosphatidylglycerol (PG). Last, cardiolipin synthase catalyzes the synthesis of cardiolipin by transferring a phosphatidyl group from a second CDP-diacylglycerol to PG. It requires a divalent metal cation cofactor.

References
PMID 15057822, PMID 22673903, PMID 15489334, PMID 15632090